KBase model GCF_000185885.1: Exchange and demand reactions
Organism: Staphylococcus pseudintermedius HKU10-03
118 reactions.

Boundary reactions, extracellular space, leaves the system: Gly-Gln; ARSENOBETAINE; Amylotriose; GLCN; BET; Gly-Cys; D-Alanine; D-Mannitol; D-mannose-6-phosphate; L-methionine R-oxide; Deoxyguanosine; Gly-Met; Thymidine; Spermidine; Maltohexaose; Inosine; gly-asp-L; N-Acetyl-D-glucosamine; L-Alanine; Butyro-betaine; Deoxycytidine; Gly-Phe; Ornithine; Thyminose; Glycerol-3-phosphate; Thiamin; D-Methionine; Sorbitol; Hg2+; Sucrose; Maltose; Nitrite; Ala-His; Adenosine; Uracil; Ursin; Uridine; Cys-Gly; L-Valine; Ala-Gln; Cd2+; LACT; L-alanylglycine; Ala-Leu; BIOT; L-Methionine S-oxide; L-Glutamate; GLUM; L-Arabinose; Pb; L-Methionine; Arsenate; CO2; L-Arginine; Gly-Tyr; Riboflavin; ala-L-asp-L; Gly-Leu; ala-L-glu-L; L-Lysine; Nitrate; Ferrichrome; gly-glu-L; Cytidine; Deoxyadenosine; Heme; met-L-ala-L; Deoxyinosine; L-Leucine; L-Fucose 1-phosphate; 4-Hydroxy-benzylalcohol; D-Ribose; Arsenite; gly-pro-L; Glycerol; PPi; Putrescine; TRHL; L-Inositol; L-Proline; Deoxyuridine; Melibiose; Salicin; L-Isoleucine; Dulcose; D-Mannose; L-Lactate; XAN; Choline; Formate; ala-L-Thr-L; crotonobetaine; Fe(III)dicitrate; gly-asn-L; Citrate; D-glucose-6-phosphate; D-Fructose.
Boundary reactions, extracellular space, both ways: Fe2+; Ni2+; Ca2+; O2; H+; Sulfate; Mn2+; Cl-; fe3; K+; Co2+; Phosphate; Cu2+; Zn2+; Mg; D-Glucose; NH3; Na+; H2O.
Boundary reactions, cytosol, leaves the system: Biomass; S-Adenosyl-4-methylthio-2-oxobutanoate.